Phosphonate and phosphinate metabolism - Rhizobium sp. S41
KEGG pathway rhv00440
Organism: Rhizobium sp. S41 (Prokaryotes > Bacteria > Alphaproteobacteria > Rhizobium)
Genes are placed on KEGG's reference pathway by orthology. The organism may not use every step.
Class: Metabolism > Metabolism of other amino acids

Natural products containing carbon-phosphorous bonds, so-called C-P compounds, are derivatives of phosphonate and phosphinate with substitution of alkyl group for hydrogen of phosphorus-hydrogen bonds. C-P compounds have been found in many organisms, but only protists and bacteria, mostly Actinobacteria, have biosynthetic capacity. A common reaction in the biosynthetic pathway is C-P bond forming reaction from phosphoenolpyruvate (PEP) to phosphonopyruvate (PnPy) catalyzed by PEP phosphomutase. 2-Aminoethylphosphonate (AEP) is the most abundant C-P compound in the natural world. AEP derivatives include phosphonoprotein, phosphonoglycan, and phosphonolipid. Other known C-P compounds are bioactive substances used in medicine (antibiotics) and agriculture (herbicide) such as fosfomycin, FR-33289, rhizocticin, and bialaphos.

## Reactions
* Methylphosphonate => alpha-D-Ribose 1-methylphosphonate 5-triphosphate. ATP + Methylphosphonate <=> alpha-D-Ribose 1-methylphosphonate 5-triphosphate + Adenine (R10185, EC 2.7.8.37). Catalysed by alpha-D-ribose 1-methylphosphonate 5-triphosphate synthase subunit PhnL: BA939_09605; alpha-D-ribose 1-methylphosphonate 5-triphosphate synthase subunit PhnI: BA939_09620; alpha-D-ribose 1-methylphosphonate 5-triphosphate synthase subunit PhnH: BA939_09625; alpha-D-ribose 1-methylphosphonate 5-triphosphate synthase subunit PhnG: BA939_09630.
* alpha-D-Ribose 1-methylphosphonate 5-triphosphate => alpha-D-Ribose 1-methylphosphonate 5-phosphate. alpha-D-Ribose 1-methylphosphonate 5-triphosphate + H2O <=> alpha-D-Ribose 1-methylphosphonate 5-phosphate + Diphosphate (R10186, EC 3.6.1.63). Catalysed by alpha-D-ribose 1-methylphosphonate 5-triphosphate diphosphatase: BA939_09570.
* alpha-D-Ribose 1-methylphosphonate 5-phosphate => Methane + alpha-D-Ribose 1,2-cyclic phosphate 5-phosphate. alpha-D-Ribose 1-methylphosphonate 5-phosphate + S-Adenosyl-L-methionine + Reduced acceptor <=> alpha-D-Ribose 1,2-cyclic phosphate 5-phosphate + Methane + L-Methionine + 5'-Deoxyadenosine + Acceptor (R10204, EC 4.7.1.1). Catalysed by alpha-D-ribose 1-methylphosphonate 5-phosphate C-P lyase: BA939_09615.
* alpha-D-Ribose 1,2-cyclic phosphate 5-phosphate => D-Ribose 1,5-bisphosphate. alpha-D-Ribose 1,2-cyclic phosphate 5-phosphate + H2O <=> D-Ribose 1,5-bisphosphate (R10205, EC 3.1.4.55). Catalysed by phosphoribosyl 1,2-cyclic phosphate phosphodiesterase: BA939_02230.
